One subsystem of model_Cparapsilosis_Clean (Jeong-Ih-Shin/polymicrobial-otitis-gem), a genome-scale metabolic model of an organism or community that the file does not name: 23 reactions and 25 genes.

1. Trypanothione + ROOH <=> Trypanothione disulfide + H2O + ROH, EC 1.11.1.15
   C15498_ROOH + C02090_Trypanothione ⇌ C01335_ROH + C00001 + C03170_Trypanothione disulfide  (peroxisome)
   Genes: CPAR2_503420 or CPAR2_212690 or CPAR2_404840 or CPAR2_403210 or CPAR2_603150 or CPAR2_805590 or CPAR2_107720 or CPAR2_702750 or CPAR2_402640

2. Tryparedoxin + ROOH <=> Tryparedoxin disulfide + H2O + ROH, EC 1.11.1.15
   C15498_ROOH + C16663_Tryparedoxin + 2 C00080_H+ ⇌ C01335_ROH + C16664_Tryparedoxin disulfide + C00001  (peroxisome)
   Genes: CPAR2_107720 or CPAR2_603150 or CPAR2_403210 or CPAR2_805590 or CPAR2_404840 or CPAR2_212690 or CPAR2_402640 or CPAR2_702750 or CPAR2_503420

3. S-Adenosylmethioninamine + Cadaverine <=> 5'-Methylthioadenosine + Aminopropylcadaverine, EC 2.5.1.16
   C01672_Cadaverine + C01137_S-Adenosylmethioninamine ⇌ C00080_H+ + C16565_Aminopropylcadaverine + C00170_5'-Methylthioadenosine  (cytoplasmic)
   Genes: CPAR2_406730 or CPAR2_202700

4. 2 Glutathione + NADP+ <=> Glutathione disulfide + NADPH + H+, EC 1.8.1.7
   2 C00051_Glutathione + C00006_NADP+ ⇌ C00005_NADPH + C00080_H+ + C00127_Glutathione disulfide  (cytoplasmic)
   Genes: CPAR2_501660

5. NADP+ + Isocitrate <=> NADPH + CO2 + 2-Oxoglutarate + H+, EC 1.1.1.42
   C00006_NADP+ + C00311_Isocitrate ⇌ C00005_NADPH + C00026_2-Oxoglutarate + C00080_H+ + C00011  (cytoplasmic)
   Genes: CPAR2_801250 or CPAR2_209910

6. S-Adenosylmethioninamine + Putrescine <=> 5'-Methylthioadenosine + Spermidine, EC 2.5.1.16
   C01137_S-Adenosylmethioninamine + C00134_Putrescine ⇌ C00315_Spermidine + C00080_H+ + C00170_5'-Methylthioadenosine  (cytoplasmic)
   Genes: CPAR2_202700 or CPAR2_406730

7. Tryparedoxin + ROOH <=> Tryparedoxin disulfide + H2O + ROH, EC 1.11.1.15
   C16663_Tryparedoxin + C15498_ROOH + 2 C00080_H+ ⇌ C01335_ROH + C00001 + C16664_Tryparedoxin disulfide  (cytoplasmic)
   Genes: CPAR2_107720 or CPAR2_503420 or CPAR2_402640 or CPAR2_702750 or CPAR2_404840 or CPAR2_603150 or CPAR2_212690 or CPAR2_805590 or CPAR2_403210

8. Glutathione + H2O <=> Cys-Gly + L-Glutamate, EC 3.4.19.13
   C00051_Glutathione + C00001 ⇌ C01419_Cys-Gly + C00025_L-Glutamate  (cytoplasmic)
   Genes: CPAR2_110410

9. ATP + L-Glutamate + L-Cysteine => ADP + Orthophosphate + gamma-L-Glutamyl-L-cysteine, EC 6.3.2.2
   C00097_L-Cysteine + C00002_ATP + C00025_L-Glutamate → C00008_ADP + C00009_Orthophosphate + C00669_gamma-L-Glutamyl-L-cysteine  (cytoplasmic)
   Genes: CPAR2_208390

10. ATP + gamma-L-Glutamyl-L-cysteine + Glycine => ADP + Orthophosphate + Glutathione, EC 6.3.2.3
   C00037_Glycine + C00002_ATP + C00669_gamma-L-Glutamyl-L-cysteine → C00008_ADP + C00051_Glutathione + C00009_Orthophosphate  (cytoplasmic)
   Genes: CPAR2_702170

11. Hydrogen peroxide + 2 Glutathione => Glutathione disulfide + 2 H2O, EC 1.11.1.9
   C00027_Hydrogen peroxide + 2 C00051_Glutathione → C00127_Glutathione disulfide + 2 C00001  (cytoplasmic)
   Genes: CPAR2_104050

12. ATP + 5-Oxoproline + 2 H2O => ADP + Orthophosphate + L-Glutamate, EC 3.5.2.9
   C00002_ATP + C01879_5-Oxoproline + 2 C00001 → C00008_ADP + C00009_Orthophosphate + C00025_L-Glutamate  (cytoplasmic)
   Genes: CPAR2_212180

13. R-S-Glutathione + H2O <=> R-S-Cysteinylglycine + L-Glutamate, EC 2.3.2.2
   C02320_R-S-Glutathione + C00001 ⇌ C05729_R-S-Cysteinylglycine + C00025_L-Glutamate  (cytoplasmic)
   Genes: CPAR2_110410 or CPAR2_403550

14. Trypanothione + ROOH <=> Trypanothione disulfide + H2O + ROH, EC 1.11.1.15
   C02090_Trypanothione + C15498_ROOH ⇌ C01335_ROH + C03170_Trypanothione disulfide + C00001  (cytoplasmic)
   Genes: CPAR2_702750 or CPAR2_403210 or CPAR2_603150 or CPAR2_404840 or CPAR2_107720 or CPAR2_212690 or CPAR2_805590 or CPAR2_503420 or CPAR2_402640

15. Trypanothione + Dehydroascorbate <=> Trypanothione disulfide + Ascorbate
   C02090_Trypanothione + C05422_Dehydroascorbate ⇌ C03170_Trypanothione disulfide + C00072_Ascorbate  (cytoplasmic)

16. Trypanothione + Tryparedoxin disulfide <=> Trypanothione disulfide + Tryparedoxin
   C02090_Trypanothione + C16664_Tryparedoxin disulfide ⇌ C16663_Tryparedoxin + C03170_Trypanothione disulfide + 2 C00080_H+  (cytoplasmic)

17. RX + Glutathione <=> Halide + R-S-Glutathione, EC 3.1.6.1, 3.1.6.8
   C00051_Glutathione + C01322_RX ⇌ C02320_R-S-Glutathione + C00462_Halide  (cytoplasmic)
   Genes: CPAR2_105540 or CPAR2_103090

18. Glutathione <=> Cys-Gly + 5-Oxoproline, EC 4.3.2.7
   C00051_Glutathione ⇌ C01419_Cys-Gly + C01879_5-Oxoproline  (cytoplasmic)
   Genes: CPAR2_402290

19. L-Ornithine => Putrescine + CO2, EC 4.1.1.17
   C00077_L-Ornithine → C00134_Putrescine + C00011  (cytoplasmic)
   Genes: CPAR2_110210

20. 6-Phospho-D-gluconate + NADP+ => D-Ribulose 5-phosphate + CO2 + NADPH + H+, EC 1.1.1.44, 1.1.1.351
   C00006_NADP+ + C00345_6-Phospho-D-gluconate → C00005_NADPH + C00080_H+ + C00199_D-Ribulose 5-phosphate + C00011  (cytoplasmic)
   Genes: CPAR2_203520

21. NADP+ + Isocitrate <=> NADPH + CO2 + 2-Oxoglutarate + H+, EC 1.1.1.42
   C00311_Isocitrate + C00006_NADP+ ⇌ C00005_NADPH + C00011 + C00080_H+ + C00026_2-Oxoglutarate  (mitochondria)
   Genes: CPAR2_801250 or CPAR2_209910

22. beta-D-Glucose 6-phosphate + NADP+ => D-Glucono-1,5-lactone 6-phosphate + NADPH + H+, EC 1.1.1.363
   C01172_beta-D-Glucose 6-phosphate + C00006_NADP+ → C00005_NADPH + C01236_D-Glucono-1,5-lactone 6-phosphate + C00080_H+  (cytoplasmic)

23. NADP+ + Isocitrate <=> NADPH + CO2 + 2-Oxoglutarate + H+, EC 1.1.1.42
   C00006_NADP+ + C00311_Isocitrate ⇌ C00026_2-Oxoglutarate + C00011 + C00005_NADPH + C00080_H+  (peroxisome)
   Genes: CPAR2_801250 or CPAR2_209910

Subsystem: Glutathione metabolism